One subsystem of AGORA2 Enterobacter hormaechei YT2, a genome-scale metabolic model of Enterobacter hormaechei YT2, version 2.01: 11 reactions and 19 genes.

- D-Glutamate <-> L-glutamate in the cytosol. glutamate racemase (EC 5.1.1.3), encoded by 1259823.3.4409.peg. MetaNetX MNXR31606.
- 4-Aminobutanoate + 2-Oxoglutarate <-> L-glutamate + Succinic semialdehyde in the cytosol. 4-aminobutyrate transaminase (EC 2.6.1.19), encoded by g.25881.CDS.3863. MetaNetX MNXR30569.
- 2-Oxoglutarate + L-alanine <-> L-glutamate + Pyruvate in the cytosol. L-Alanine Transaminase (EC 2.6.1.2), encoded by 1259823.3.781.peg. Rhea 19456; KEGG R00258; MetaNetX MNXR95698.
- ATP + L-glutamate + Ammonium -> ADP + L-glutamine + H+ + phosphate in the cytosol. Glutamine Synthetase (EC 6.3.1.2), encoded by 1259823.3.4034_18.peg. Rhea 16172; KEGG R00253; MetaNetX MNXR100024.
- L-glutamine + H2O -> L-glutamate + Ammonium in the cytosol. glutaminase (EC 1.4.1.13, 1.4.7.1, 3.5.1.2, 3.5.1.38, 4.3.3.6, 6.3.4.2, 6.3.5.2, 6.3.5.4, 6.3.5.5), encoded by 1259823.3.1595.peg. Rhea 15892; KEGG R00256; MetaNetX MNXR100030.
- L-glutamate + H2O + NADP+ <-> 2-Oxoglutarate + H+ + NADPH + Ammonium in the cytosol. glutamate dehydrogenase (NADP) (EC 1.4.1.4), encoded by 1259823.3.2949_8.peg. MetaNetX MNXR82980.
- 2 L-glutamate + NADP+ <-> 2-Oxoglutarate + L-glutamine + H+ + NADPH in the cytosol. L-Glutamate:NADP+ oxidoreductase (transaminating) (EC 1.4.1.13), encoded by (g.25881.CDS.3125 or g.25881.CDS.637 or g.25881.CDS.483) and (g.25881.CDS.3137). MetaNetX MNXR31609.
- 2-Oxoglutarate + L-glutamine + H+ + NADH -> 2 L-glutamate + NAD+ in the cytosol. glutamate synthase (NADH2) (EC 1.4.1.13), encoded by 1259823.3.3687_2.peg or 1259823.3.3688_1.peg or 1259823.3.496_2.peg or 1259823.3.674_2.peg. MetaNetX MNXR31608.
- 2-Oxoglutarate + L-glutamine + H+ + NADPH -> 2 L-glutamate + NADP+ in the cytosol. glutamate synthase (NADPH) (EC 1.4.1.13), encoded by 1259823.3.peg.3687 or 1259823.3.peg.3688 or 1259823.3.peg.496 or 1259823.3.peg.674.
- 1-Pyrroline-5-carboxylate + 2 H2O + NAD+ -> L-glutamate + H+ + NADH in the cytosol. 1-pyrroline-5-carboxylate dehydrogenase (EC 1.5.1.12), encoded by g.25881.CDS.3019. MetaNetX MNXR69619.
- L-Glutamate 5-semialdehyde + H2O + NAD+ -> L-glutamate + 2 H+ + NADH in the cytosol. 1-pyrroline-5-carboxylate dehydrogenase (EC 1.5.1.12), encoded by g.25881.CDS.3019. MetaNetX MNXR32297.

Genes: g.25881.CDS.3863, 1259823.3.781.peg, 1259823.3.4034_18.peg, 1259823.3.2949_8.peg, 1259823.3.1595.peg, g.25881.CDS.3125, g.25881.CDS.637, g.25881.CDS.483, g.25881.CDS.3137, 1259823.3.4409.peg, 1259823.3.3687_2.peg, 1259823.3.3688_1.peg, 1259823.3.496_2.peg, 1259823.3.674_2.peg, 1259823.3.peg.3687, 1259823.3.peg.3688, 1259823.3.peg.496, 1259823.3.peg.674, g.25881.CDS.3019

Subsystem: Glutamate metabolism